Ubiquinone and other terpenoid-quinone biosynthesis - Campylobacter lari subsp. concheus LMG 11760
KEGG pathway cll00130
Organism: Campylobacter lari subsp. concheus LMG 11760 (Prokaryotes > Bacteria > Campylobacterota > Campylobacter)
Derived from the reference map by orthology, which does not show that the pathway is active here.
Only part of this genome's gene assignments is listed here.
Class: Metabolism > Metabolism of cofactors and vitamins

## Menaquinone biosynthesis, modified futalosine pathway (module M00931, complete in this genome)
Step 1: Chorismate => 3-[(1-Carboxyvinyl)oxy]benzoate. Chorismate <=> 3-[(1-Carboxyvinyl)oxy]benzoate + H2O (R10666, EC 4.2.1.151). Catalysed by chorismate dehydratase: mqnA2 (CONCH_1244).
Step 2: 3-[(1-Carboxyvinyl)oxy]benzoate => 6-Amino-6-deoxyfutalosine. S-Adenosyl-L-methionine + 3-[(1-Carboxyvinyl)oxy]benzoate + H2O <=> 6-Amino-6-deoxyfutalosine + L-Methionine + HCO3- (R10667, EC 2.5.1.120). Catalysed by aminodeoxyfutalosine synthase: CONCH_0430.
Step 3: 6-Amino-6-deoxyfutalosine => Dehypoxanthine futalosine. 6-Amino-6-deoxyfutalosine + H2O <=> Dehypoxanthine futalosine + Adenine (R10668, EC 3.2.2.30). Catalysed by adenosylhomocysteine/aminodeoxyfutalosine nucleosidase: pfs (CONCH_0202).
Step 4: Dehypoxanthine futalosine => Cyclic dehypoxanthine futalosine. Dehypoxanthine futalosine + S-Adenosyl-L-methionine <=> Cyclic dehypoxanthine futalosine + 5'-Deoxyadenosine + L-Methionine (R08588, EC 1.21.98.1). Catalysed by cyclic dehypoxanthinyl futalosine synthase: mqnC (CONCH_0698).
Step 5: Cyclic dehypoxanthine futalosine => 1,4-Dihydroxy-6-naphthoate. Cyclic dehypoxanthine futalosine <=> 1,4-Dihydroxy-6-naphthoate + Glycerone (R08589, EC 4.1.99.29). Catalysed by 5,8-dihydroxy-2-naphthoate synthase: mqnD (CONCH_0150).

## Further reactions
- 4-Hydroxybenzoate + all-trans-Polyprenyl diphosphate => 4-Hydroxy-3-polyprenylbenzoate. all-trans-Polyprenyl diphosphate + 4-Hydroxybenzoate <=> 4-Hydroxy-3-polyprenylbenzoate + Diphosphate (R05000, EC 2.5.1.39). Catalysed by 4-hydroxybenzoate polyprenyltransferase: ubiA (CONCH_1375).
- 2-Methoxy-6-all-trans-polyprenyl-1,4-benzoquinol => 5-Methoxy-2-methyl-3-(all-trans-polyprenyl)benzene-1,4-diol. S-Adenosyl-L-methionine + 2-Methoxy-6-all-trans-polyprenyl-1,4-benzoquinol <=> S-Adenosyl-L-homocysteine + 5-Methoxy-2-methyl-3-(all-trans-polyprenyl)benzene-1,4-diol (R09737, EC 2.1.1.201). Catalysed by demethylmenaquinone methyltransferase / 2-methoxy-6-polyprenyl-1,4-benzoquinol methylase: ubiE (CONCH_1302).
- Demethylmenaquinol => Menaquinol. Demethylmenaquinol + S-Adenosyl-L-methionine <=> Menaquinol + S-Adenosyl-L-homocysteine (R09736, EC 2.1.1.163). Catalysed by demethylmenaquinone methyltransferase / 2-methoxy-6-polyprenyl-1,4-benzoquinol methylase: ubiE.
- 4-Hydroxy-3-polyprenylbenzoate => 2-Polyprenylphenol. 2-Polyprenylphenol + CO2 <=> 4-Hydroxy-3-polyprenylbenzoate (R04985, EC 4.1.1.98). Catalysed by 4-hydroxy-3-polyprenylbenzoate decarboxylase: menA (CONCH_0780); flavin prenyltransferase: ubiX (CONCH_0756).
- 6-Amino-6-deoxyfutalosine => Futalosine. 6-Amino-6-deoxyfutalosine + H2O <=> Futalosine + Ammonia (R10695, EC 3.5.4.40). Catalysed by aminodeoxyfutalosine deaminase: CONCH_0227.
- 2-Polyprenyl-6-methoxy-1,4-benzoquinone + S-Adenosyl-L-methionine <=> 2-Polyprenyl-3-methyl-6-methoxy-1,4-benzoquinone + S-Adenosyl-L-homocysteine (R08774). Catalysed by demethylmenaquinone methyltransferase / 2-methoxy-6-polyprenyl-1,4-benzoquinol methylase: ubiE.

## Modules complete in this genome
- Menaquinone biosynthesis, modified futalosine pathway (M00931)
